galactose degradation III in an organism or community that the file does not name
Subsystem of ViNE_precursor (diCenzo-GC/ViNE_Reconstruction), a genome-scale metabolic model of an organism or community that the file does not name. It holds 28 reactions and 84 genes.

1. galactokinase (Leave_GALACTOKIN-RXN_C)
   Leave_ATP + Leave_ALPHA-D-GALACTOSE -> Leave_PROTON + Leave_ADP + Leave_GALACTOSE-1P  (C)
   Genes: Leave_MtrunA17Chr8g0389161 or Leave_MtrunA17Chr4g0068661

2. UTP—glucose-1-phosphate uridylyltransferase (Leave_GLUC1PURIDYLTRANS-RXN_C)
   Leave_PROTON + Leave_GLC-1-P + Leave_UTP <-> Leave_UDP-GLUCOSE + Leave_PPI  (C)
   Genes: Leave_MtrunA17Chr3g0109761 or Leave_MtrunA17Chr3g0113901 or Leave_MtrunA17Chr5g0433871 or Leave_MtrunA17Chr3g0109771

3. UDP-glucose 4-epimerase (Leave_UDPGLUCEPIM-RXN_C)
   Leave_UDP-GALACTOSE <-> Leave_UDP-GLUCOSE  (C)
   Genes: Leave_MtrunA17Chr8g0386331 or Leave_MtrunA17Chr5g0396581 or Leave_MtrunA17Chr8g0388261 or Leave_MtrunA17Chr5g0396571 or Leave_MtrunA17Chr2g0293521 or Leave_MtrunA17Chr4g0076751

4. UDP-glucose 4-epimerase (Leave_UDPGLUCEPIM-RXN_G)
   Leave_UDP-GALACTOSE <-> Leave_UDP-GLUCOSE  (G)
   Genes: Leave_MtrunA17Chr8g0386331 or Leave_MtrunA17Chr5g0396581 or Leave_MtrunA17Chr8g0388261 or Leave_MtrunA17Chr5g0396571 or Leave_MtrunA17Chr2g0293521

5. galactokinase (Root_GALACTOKIN-RXN_C)
   Root_ATP + Root_ALPHA-D-GALACTOSE -> Root_PROTON + Root_ADP + Root_GALACTOSE-1P  (C)
   Genes: Root_MtrunA17Chr8g0389161 or Root_MtrunA17Chr4g0068661

6. UTP—glucose-1-phosphate uridylyltransferase (Root_GLUC1PURIDYLTRANS-RXN_C)
   Root_PROTON + Root_GLC-1-P + Root_UTP <-> Root_PPI + Root_UDP-GLUCOSE  (C)
   Genes: Root_MtrunA17Chr3g0109761 or Root_MtrunA17Chr3g0113901 or Root_MtrunA17Chr5g0433871 or Root_MtrunA17Chr3g0109771

7. UDP-glucose 4-epimerase (Root_UDPGLUCEPIM-RXN_C)
   Root_UDP-GALACTOSE <-> Root_UDP-GLUCOSE  (C)
   Genes: Root_MtrunA17Chr8g0386331 or Root_MtrunA17Chr5g0396581 or Root_MtrunA17Chr8g0388261 or Root_MtrunA17Chr5g0396571 or Root_MtrunA17Chr2g0293521 or Root_MtrunA17Chr4g0076751

8. UDP-glucose 4-epimerase (Root_UDPGLUCEPIM-RXN_G)
   Root_UDP-GALACTOSE <-> Root_UDP-GLUCOSE  (G)
   Genes: Root_MtrunA17Chr8g0386331 or Root_MtrunA17Chr5g0396581 or Root_MtrunA17Chr8g0388261 or Root_MtrunA17Chr5g0396571 or Root_MtrunA17Chr2g0293521

9. galactokinase (NoduleI_GALACTOKIN-RXN_C)
   NoduleI_ATP + NoduleI_ALPHA-D-GALACTOSE -> NoduleI_PROTON + NoduleI_ADP + NoduleI_GALACTOSE-1P  (C)
   Genes: NoduleI_MtrunA17Chr8g0389161 or NoduleI_MtrunA17Chr4g0068661

10. UTP—glucose-1-phosphate uridylyltransferase (NoduleI_GLUC1PURIDYLTRANS-RXN_C)
   NoduleI_PROTON + NoduleI_UTP + NoduleI_GLC-1-P <-> NoduleI_UDP-GLUCOSE + NoduleI_PPI  (C)
   Genes: NoduleI_MtrunA17Chr3g0109761 or NoduleI_MtrunA17Chr3g0113901 or NoduleI_MtrunA17Chr5g0433871 or NoduleI_MtrunA17Chr3g0109771

11. UDP-glucose 4-epimerase (NoduleI_UDPGLUCEPIM-RXN_C)
   NoduleI_UDP-GALACTOSE <-> NoduleI_UDP-GLUCOSE  (C)
   Genes: NoduleI_MtrunA17Chr8g0386331 or NoduleI_MtrunA17Chr5g0396581 or NoduleI_MtrunA17Chr8g0388261 or NoduleI_MtrunA17Chr5g0396571 or NoduleI_MtrunA17Chr2g0293521 or NoduleI_MtrunA17Chr4g0076751

12. UDP-glucose 4-epimerase (NoduleI_UDPGLUCEPIM-RXN_G)
   NoduleI_UDP-GALACTOSE <-> NoduleI_UDP-GLUCOSE  (G)
   Genes: NoduleI_MtrunA17Chr8g0386331 or NoduleI_MtrunA17Chr5g0396581 or NoduleI_MtrunA17Chr8g0388261 or NoduleI_MtrunA17Chr5g0396571 or NoduleI_MtrunA17Chr2g0293521

13. galactokinase (NoduleIId_GALACTOKIN-RXN_C)
   NoduleIId_ATP + NoduleIId_ALPHA-D-GALACTOSE -> NoduleIId_PROTON + NoduleIId_ADP + NoduleIId_GALACTOSE-1P  (C)
   Genes: NoduleIId_MtrunA17Chr8g0389161 or NoduleIId_MtrunA17Chr4g0068661

14. UTP—glucose-1-phosphate uridylyltransferase (NoduleIId_GLUC1PURIDYLTRANS-RXN_C)
   NoduleIId_PROTON + NoduleIId_UTP + NoduleIId_GLC-1-P <-> NoduleIId_UDP-GLUCOSE + NoduleIId_PPI  (C)
   Genes: NoduleIId_MtrunA17Chr3g0109761 or NoduleIId_MtrunA17Chr3g0113901 or NoduleIId_MtrunA17Chr5g0433871 or NoduleIId_MtrunA17Chr3g0109771

15. UDP-glucose 4-epimerase (NoduleIId_UDPGLUCEPIM-RXN_C)
   NoduleIId_UDP-GALACTOSE <-> NoduleIId_UDP-GLUCOSE  (C)
   Genes: NoduleIId_MtrunA17Chr8g0386331 or NoduleIId_MtrunA17Chr5g0396581 or NoduleIId_MtrunA17Chr8g0388261 or NoduleIId_MtrunA17Chr5g0396571 or NoduleIId_MtrunA17Chr2g0293521 or NoduleIId_MtrunA17Chr4g0076751

16. UDP-glucose 4-epimerase (NoduleIId_UDPGLUCEPIM-RXN_G)
   NoduleIId_UDP-GALACTOSE <-> NoduleIId_UDP-GLUCOSE  (G)
   Genes: NoduleIId_MtrunA17Chr8g0386331 or NoduleIId_MtrunA17Chr5g0396581 or NoduleIId_MtrunA17Chr8g0388261 or NoduleIId_MtrunA17Chr5g0396571 or NoduleIId_MtrunA17Chr2g0293521

17. galactokinase (NoduleIIp_GALACTOKIN-RXN_C)
   NoduleIIp_ATP + NoduleIIp_ALPHA-D-GALACTOSE -> NoduleIIp_PROTON + NoduleIIp_ADP + NoduleIIp_GALACTOSE-1P  (C)
   Genes: NoduleIIp_MtrunA17Chr8g0389161 or NoduleIIp_MtrunA17Chr4g0068661

18. UTP—glucose-1-phosphate uridylyltransferase (NoduleIIp_GLUC1PURIDYLTRANS-RXN_C)
   NoduleIIp_PROTON + NoduleIIp_UTP + NoduleIIp_GLC-1-P <-> NoduleIIp_UDP-GLUCOSE + NoduleIIp_PPI  (C)
   Genes: NoduleIIp_MtrunA17Chr3g0109761 or NoduleIIp_MtrunA17Chr3g0113901 or NoduleIIp_MtrunA17Chr5g0433871 or NoduleIIp_MtrunA17Chr3g0109771

19. UDP-glucose 4-epimerase (NoduleIIp_UDPGLUCEPIM-RXN_C)
   NoduleIIp_UDP-GALACTOSE <-> NoduleIIp_UDP-GLUCOSE  (C)
   Genes: NoduleIIp_MtrunA17Chr8g0386331 or NoduleIIp_MtrunA17Chr5g0396581 or NoduleIIp_MtrunA17Chr8g0388261 or NoduleIIp_MtrunA17Chr5g0396571 or NoduleIIp_MtrunA17Chr2g0293521 or NoduleIIp_MtrunA17Chr4g0076751

20. UDP-glucose 4-epimerase (NoduleIIp_UDPGLUCEPIM-RXN_G)
   NoduleIIp_UDP-GALACTOSE <-> NoduleIIp_UDP-GLUCOSE  (G)
   Genes: NoduleIIp_MtrunA17Chr8g0386331 or NoduleIIp_MtrunA17Chr5g0396581 or NoduleIIp_MtrunA17Chr8g0388261 or NoduleIIp_MtrunA17Chr5g0396571 or NoduleIIp_MtrunA17Chr2g0293521

21. galactokinase (NoduleIZ_GALACTOKIN-RXN_C)
   NoduleIZ_ATP + NoduleIZ_ALPHA-D-GALACTOSE -> NoduleIZ_PROTON + NoduleIZ_ADP + NoduleIZ_GALACTOSE-1P  (C)
   Genes: NoduleIZ_MtrunA17Chr8g0389161 or NoduleIZ_MtrunA17Chr4g0068661

22. UTP—glucose-1-phosphate uridylyltransferase (NoduleIZ_GLUC1PURIDYLTRANS-RXN_C)
   NoduleIZ_PROTON + NoduleIZ_UTP + NoduleIZ_GLC-1-P <-> NoduleIZ_UDP-GLUCOSE + NoduleIZ_PPI  (C)
   Genes: NoduleIZ_MtrunA17Chr3g0109761 or NoduleIZ_MtrunA17Chr3g0113901 or NoduleIZ_MtrunA17Chr5g0433871 or NoduleIZ_MtrunA17Chr3g0109771

23. UDP-glucose 4-epimerase (NoduleIZ_UDPGLUCEPIM-RXN_C)
   NoduleIZ_UDP-GALACTOSE <-> NoduleIZ_UDP-GLUCOSE  (C)
   Genes: NoduleIZ_MtrunA17Chr8g0386331 or NoduleIZ_MtrunA17Chr5g0396581 or NoduleIZ_MtrunA17Chr8g0388261 or NoduleIZ_MtrunA17Chr5g0396571 or NoduleIZ_MtrunA17Chr2g0293521 or NoduleIZ_MtrunA17Chr4g0076751

24. UDP-glucose 4-epimerase (NoduleIZ_UDPGLUCEPIM-RXN_G)
   NoduleIZ_UDP-GALACTOSE <-> NoduleIZ_UDP-GLUCOSE  (G)
   Genes: NoduleIZ_MtrunA17Chr8g0386331 or NoduleIZ_MtrunA17Chr5g0396581 or NoduleIZ_MtrunA17Chr8g0388261 or NoduleIZ_MtrunA17Chr5g0396571 or NoduleIZ_MtrunA17Chr2g0293521

25. galactokinase (NoduleIII_GALACTOKIN-RXN_C)
   NoduleIII_ATP + NoduleIII_ALPHA-D-GALACTOSE -> NoduleIII_PROTON + NoduleIII_ADP + NoduleIII_GALACTOSE-1P  (C)
   Genes: NoduleIII_MtrunA17Chr8g0389161 or NoduleIII_MtrunA17Chr4g0068661

26. UTP—glucose-1-phosphate uridylyltransferase (NoduleIII_GLUC1PURIDYLTRANS-RXN_C)
   NoduleIII_PROTON + NoduleIII_UTP + NoduleIII_GLC-1-P <-> NoduleIII_UDP-GLUCOSE + NoduleIII_PPI  (C)
   Genes: NoduleIII_MtrunA17Chr3g0109761 or NoduleIII_MtrunA17Chr3g0113901 or NoduleIII_MtrunA17Chr5g0433871 or NoduleIII_MtrunA17Chr3g0109771

27. UDP-glucose 4-epimerase (NoduleIII_UDPGLUCEPIM-RXN_C)
   NoduleIII_UDP-GALACTOSE <-> NoduleIII_UDP-GLUCOSE  (C)
   Genes: NoduleIII_MtrunA17Chr8g0386331 or NoduleIII_MtrunA17Chr5g0396581 or NoduleIII_MtrunA17Chr8g0388261 or NoduleIII_MtrunA17Chr5g0396571 or NoduleIII_MtrunA17Chr2g0293521 or NoduleIII_MtrunA17Chr4g0076751

28. UDP-glucose 4-epimerase (NoduleIII_UDPGLUCEPIM-RXN_G)
   NoduleIII_UDP-GALACTOSE <-> NoduleIII_UDP-GLUCOSE  (G)
   Genes: NoduleIII_MtrunA17Chr8g0386331 or NoduleIII_MtrunA17Chr5g0396581 or NoduleIII_MtrunA17Chr8g0388261 or NoduleIII_MtrunA17Chr5g0396571 or NoduleIII_MtrunA17Chr2g0293521